One subsystem of cels_275_mmc8 (chan-csu/OptForce_Bdoh), a genome-scale metabolic model of an organism or community that the file does not name: 5 reactions and 7 genes.
The model file names no subsystems; reactions are grouped by the subsystem or pathway that their identifiers have in BiGG, VMH, KEGG or MetaCyc, so a group may be only a fragment of its pathway.

1. ammonium-hydroxide:NADP+ oxidoreductase, EC 1.6.6.-, 1.7.1.15, 1.7.1.4
   Nitrite + 5 H+ + 3 NADH -> NH3 + 2 H2O + 3 NAD  (cytosol)
   Genes: ((CAETHG_RS02085) and () and ()) or ((CAETHG_RS02080) or (CAETHG_RS14770)) or (CAETHG_RS14765)

2. reduced ferredoxin:dinitrogen oxidoreductase (ATP-hydrolysing), EC 1.18.6.1
   16 ATP + N2 + 8 Reducedferredoxin + 16 H2O <-> 6 H+ + 16 Phosphate + H2 + 8 Oxidizedferredoxin + 2 NH3 + 16 ADP  (cytosol)
   Genes: ((CAETHG_RS01985) or (CAETHG_RS12640)) or (CAETHG_RS12660)

3. ammonium-hydroxide:NAD(P)+ oxidoreductase, EC 1.7.1.4
   Nitrite + 5 H+ + 3 NADPH -> 3 NADP + NH3 + 2 H2O  (cytosol)
   Genes: ((CAETHG_RS02080) or (CAETHG_RS14770)) or (CAETHG_RS14765)

4. carbamate hydro-lyase, EC 3.5.1.110, 4.2.1.104
   2 H+ + Carbamate <-> NH3 + CO2  (cytosol)

5. Carbonic acid hydro-lyase, EC 4.2.1.1
   H+ + H2CO3 <-> H2O + CO2  (cytosol)

Subsystem: Nitrogen metabolism